One subsystem of iCW773_exchangefunction_psilocybin (27410/group-assignment-2021-Group-13-Psilocybin-production-in-Corynebacterium-glutamicum), a genome-scale metabolic model of Corynebacterium glutamicum ATCC 13032: 15 reactions and 11 genes.
The model file names no subsystems; reactions are grouped by the subsystem or pathway that their identifiers have in BiGG, VMH, KEGG or MetaCyc, so a group may be only a fragment of its pathway.

1. acetyL_CoA C-acetyltransferase, EC 2.3.1.9
   2 AcetyL_CoA -> AcetoacetyL_CoA + CoA  (cytosol)
   Genes: cg2625 Closed in the default model.

2. acetyL_CoA carboxylase, EC 6.4.1.2
   AcetyL_CoA + ATP + Bicarbonate -> ADP + H+ + MalonyL_CoA + Phosphate  (cytosol)
   Genes: cg0951

3. MalonyL_CoA-ACP transacylase, EC 2.3.1.-, 2.3.1.0, 2.3.1.39
   acyl carrier protein + MalonyL_CoA -> CoA + MalonyL_[acyL_carrier protein]  (cytosol)
   Genes: cg1578 or cg2472 or cg3050 or cg3163 or cg3200

4. beta-ketoacyL_ACP synthase, EC 2.3.1.-, 2.3.1.179, 2.3.1.180
   AcetyL_ACP + H+ + MalonyL_[acyL_carrier protein] -> acyl carrier protein + AcetoacetyL_ACP + CO2  (cytosol)
   Genes: cg2738 or cg2969 or cg3179

5. AcetyL_CoA ACP transacylase, EC 2.3.1.-, 2.3.1.179, 2.3.1.180
   acyl carrier protein + AcetyL_CoA <-> AcetyL_ACP + CoA  (cytosol)
   Genes: cg1578 or cg2472 or cg3050 or cg3163 or cg3200

6. beta-ketoacyL_ACP synthase (2), EC 2.3.1.180
   AcetyL_CoA + H+ + MalonyL_[acyL_carrier protein] -> AcetoacetyL_ACP + CO2 + CoA  (cytosol)
   Genes: cg2738 or cg2969 or cg3179

7. MalonyL_ACP decarboxylase, EC 2.3.1, 4.1.1.87
   H+ + MalonyL_[acyL_carrier protein] -> AcetyL_ACP + CO2  (cytosol)

8. acyL_CoA dehydrogenase (butanoyL_CoA), EC 1.3.3.6, 1.3.8.1, 1.3.8.7
   Butanoyl-CoA + FAD -> Crotonoyl-CoA + FADH2  (cytosol)
   Genes: cg0346 Closed in the default model.

9. acyL_CoA dehydrogenase (hexanoyL_CoA), EC 1.3.99.3
   FAD + HexanoyL_CoA (n-C6:0CoA) -> FADH2 + Trans-Hex-2-enoyl-CoA  (cytosol)
   Genes: cg0346 Closed in the default model.

10. acyL_CoA dehydrogenase (octanoyL_CoA), EC 1.3.3.6, 1.3.8.7, 1.3.8.8
   FAD + OctanoyL_CoA (n-C8:0CoA) -> FADH2 + Trans-Oct-2-enoyl-CoA  (cytosol)
   Genes: cg0346 Closed in the default model.

11. acyL_CoA dehydrogenase (decanoyL_CoA), EC 1.3.99.3
   DecanoyL_CoA (n-C10:0CoA) + FAD -> Trans-Dec-2-enoyl-CoA + FADH2  (cytosol)
   Genes: cg0346 Closed in the default model.

12. acyL_CoA dehydrogenase (dodecanoyL_CoA), EC 1.3.3.6, 1.3.8.7, 1.3.8.8
   DodecanoyL_CoA (n-C12:0CoA) + FAD -> Trans-Dodec-2-enoyl-CoA + FADH2  (cytosol)
   Genes: cg0346 Closed in the default model.

13. acyL_CoA dehydrogenase (tetradecanoyL_CoA), EC 1.3.3.6, 1.3.8.7, 1.3.8.8
   FAD + TetradecanoyL_CoA (n-C14:0CoA) -> FADH2 + Trans-Tetradec-2-enoyl-CoA  (cytosol)
   Genes: cg0346 Closed in the default model.

14. acyL_CoA dehydrogenase (hexadecanoyL_CoA), EC 1.3.3.6, 1.3.8.7, 1.3.8.8
   FAD + PalmitoyL_CoA (n-C16:0CoA) -> FADH2 + Trans-Hexadec-2-enoyl-CoA  (cytosol)
   Genes: cg0346 Closed in the default model.

15. acyL_CoA dehydrogenase (octadecanoyL_CoA)
   FAD + StearoyL_CoA (n-C18:0CoA) -> FADH2 + Trans-Octadec-2-enoyl-CoA  (cytosol)
   Genes: cg0346 Closed in the default model.

Subsystem: Membrane Lipid Metabolism